Propanoate metabolism in Gardnerella vaginalis
Subsystem of 2702.178 (emmamglass/bacterialvaginosis_interactions), a genome-scale metabolic model of Gardnerella vaginalis. It holds 5 reactions and 6 genes.
The model file names no subsystems; reactions are grouped by the subsystem or pathway that their identifiers have in BiGG, VMH, KEGG or MetaCyc, so a group may be only a fragment of its pathway.
Identifiers like gvh:HMPREF9231_0868 are KEGG genes, often of other species, which seem to stand in for this genome's matching genes.

1. Propane-1,2-diol:NAD+ oxidoreductase (rxn01615_c), EC 1.1.1.77
   1,2-Propanediol + NAD <-> NADH + L-Lactaldehyde + H+  (cytosol)
   Genes: gvh:HMPREF9231_0868

2. 2-Hydroxybutyrate:NAD+ oxidoreductase (rxn00741_c), EC 1.1.1.27
   2-Hydroxybutyrate + NAD <-> 2-Oxobutyrate + NADH + H+  (cytosol)
   Genes: gvh:HMPREF9231_0845 or gvg:HMPREF0421_20527

3. 2-Oxobutanoate formate lyase (rxn35425_c), EC 2.3.1.-, 2.3.1.54
   CoA + 2-Oxobutyrate <-> Propionyl-CoA + Formate  (cytosol)
   Genes: gvg:HMPREF0421_20633

4. PTAALT-RXN (rxn28107_c), EC 2.3.1.-, 2.3.1.222, 2.3.1.8
   Phosphate + Propionyl-CoA <-> Propionyl phosphate + CoA  (cytosol)
   Genes: gvh:HMPREF9231_0975

5. ATP:propanoate phosphotransferase (rxn28091_c), EC 2.7.2.1, 2.7.2.15
   Propionate + ATP <-> ADP + Propionyl phosphate  (cytosol)
   Genes: gvh:HMPREF9231_0976

Genes: gvh:HMPREF9231_0868, gvh:HMPREF9231_0845, gvg:HMPREF0421_20527, gvg:HMPREF0421_20633, gvh:HMPREF9231_0975, gvh:HMPREF9231_0976